One subsystem of mko_add_from_modelseed (xinlia/BuildGEM), a genome-scale metabolic model of Methylomonas koyamae: 12 reactions.
The model file names no subsystems; reactions are grouped by the subsystem or pathway that their identifiers have in BiGG, VMH, KEGG or MetaCyc, so a group may be only a fragment of its pathway.

reaction | equation | compartment | EC | gene rule | PMID
1-Deoxy-D-xylulose-5-phosphate isomeroreductase | 2-C-methyl-D-erythritol4-phosphate + NADP -> NADPH + H+ + 1-deoxy-D-xylulose5-phosphate | cytosol | 1.1.1.267 | - | -
CTP: 2-C-Methyl-D-erythritol 4-phosphate cytidylyltransferase | CTP + 2-C-methyl-D-erythritol4-phosphate -> 4--cytidine5-diphospho-2-C-methyl-D-erythritol + PPi | cytosol | 2.7.7.60 | - | -
ATP:4-(Cytidine 5'-diphospho)-2-C-methyl-D-erythritol 2-phosphotransferase | ATP + 4--cytidine5-diphospho-2-C-methyl-D-erythritol -> 2-phospho-4--cytidine5-diphospho-2-C-methyl-D-erythritol + ADP + H+ | cytosol | 2.7.1.148 | - | -
2-Phospho-4-(cytidine 5'-diphospho)-2-C-methyl-D-erythritol CMP-lyase (cyclizing) | 2-phospho-4--cytidine5-diphospho-2-C-methyl-D-erythritol -> 2-C-methyl-D-erythritol2-4-cyclodiphosphate + CMP | cytosol | 4.6.1.12 | - | -
(E)-4-hydroxy-3-methylbut-2-en-1-yl-diphosphate:oxidized ferredoxinoxidoreductase (hydrating) | 2 H+ + 2-C-methyl-D-erythritol2-4-cyclodiphosphate + 2 Reducedferredoxin -> 1-Hydroxy-2-methyl-2-butenyl 4-diphosphate + H2O + 2 Oxidizedferredoxin | cytosol | 1.17.7.1 | - | -
1-hydroxy-2-methyl-2-(E)-butenyl 4-diphosphate reductase (dmpp) | NADH + H+ + 1-Hydroxy-2-methyl-2-butenyl 4-diphosphate -> DMAPP + H2O + NAD | cytosol | 1.17.1.2 | - | -
Dimethylallyl-diphosphate:isopentenyl-diphosphate | Isopentenyldiphosphate + DMAPP -> Geranyldiphosphate + PPi + H+ | cytosol | 2.5.1.1 | - | -
Geranyl-diphosphate:isopentenyl-diphosphate geranyltrans-transferase | Isopentenyldiphosphate + Geranyldiphosphate -> PPi + H+ + Farnesyldiphosphate | cytosol | 2.5.1.10 | - | -
(2E,6E)-farnesyl-diphosphate:isopentenyl-diphosphate farnesyltranstransferase (adding 5 isopentenyl units) | 5 Isopentenyldiphosphate + Farnesyldiphosphate -> Farnesylfarnesylgeraniol + 5 PPi + 5 H+ | cytosol | 2.5.1.90 | - | -
isopentenyl-diphosphate:NAD(P)+ oxidoreductase | NADPH + H+ + 1-Hydroxy-2-methyl-2-butenyl 4-diphosphate -> H2O + NADP + Isopentenyldiphosphate | cytosol | 1.17.1.2 | - | -
(2E,6E)-farnesyl-diphosphate:isopentenyl-diphosphate cistransferase (adding 8 isopentenyl units) | 7 Isopentenyldiphosphate + trans,trans,cis-Geranylgeranyl diphosphate -> 7 PPi + 7 H+ + Bactoprenyl diphosphate | cytosol | 2.5.1.31 | - | -
CAAX protease | S-Farnesyl protein + H2O -> Peptide + Protein C-terminal S-farnesyl-L-cysteine | cytosol | 3.4.22.-, 3.4.24.84 | - | -

Subsystem: Terpenoid backbone biosynthesis